One subsystem of Diaphorobacter-nitroreducens (paromita98/RECONSTRUCTION-OF-GENOME-SCALE-METABOLIC-MODEL), a genome-scale metabolic model of Diaphorobacter nitroreducens: 7 reactions and 8 genes.

reaction | equation | compartment | EC | gene rule | PMID
Ferrocytochrome-c:oxygen oxidoreductase | 4 H+ + O2 + 4 Cytochrome c2+ => 2 H2O + 4 Cytochrome c3+ | cytosol | 1.9.3.1 | (NZ_CP016278_1_2137482_2136853 or NZ_CP016278_1_3944534_3945625) and (NZ_CP016278_1_2138941_2137544 or NZ_CP016278_1_3945733_3947292 or NZ_CP016278_1_521306_519336) and NZ_CP016278_1_3948390_3949202 | -
fumarate reductase | Fumarate + Menaquinol 8 => Succinate + Menaquinone 8 | cytosol | 1.3.5.1 | NZ_CP016278_1_500539_499844 | -
fumarate reductase complex (i.e. FRD, involved in anaerobic respiration, repressed in aerobic respiration) | Succinate + Ubiquinone-8 => Fumarate + Ubiquinol-8 | cytosol | 1.3.5.1 | NZ_CP016278_1_500539_499844 or NZ_CP016278_1_502375_500573 | -
fumarate reductase | Fumarate + 2-Demethylmenaquinol 8 => Succinate + 2-Demethylmenaquinone 8 | cytosol | 1.3.5.1 | NZ_CP016278_1_500539_499844 | -
Succinic dehydrogenase | Succinate + Ubiquinone-6 => Fumarate + Ubiquinol-6 | cytosol | 1.3.5.1 | NZ_CP016278_1_500539_499844 or NZ_CP016278_1_502375_500573 | -
succinate dehydrogenase (menaquinol 7:0 proton) | Fumarate [cytosol] + mql7 [extracellular space] <=> Succinate [cytosol] + Menaquinone 7 [extracellular space] | several | 1.3.5.1 | NZ_CP016278_1_500539_499844 | -
succinate dehydrogenase (methylmenaquinol 7: 0proton) | Fumarate [cytosol] + methymenaquinol 7 [extracellular space] => Succinate [cytosol] + methylmenaquinone 7 [extracellular space] | several | 1.3.5.1 | NZ_CP016278_1_500539_499844 | -

Genes: NZ_CP016278_1_2137482_2136853, NZ_CP016278_1_3944534_3945625, NZ_CP016278_1_2138941_2137544, NZ_CP016278_1_3945733_3947292, NZ_CP016278_1_521306_519336, NZ_CP016278_1_3948390_3949202, NZ_CP016278_1_500539_499844, NZ_CP016278_1_502375_500573

Subsystem: succinate to chytochrome c oxidase via cytochrome c6